AGORA2 Staphylococcus epidermidis NIHLM020: Glutamate metabolism
Organism: Staphylococcus epidermidis NIHLM020
10 reactions and 13 genes.

- 1-Pyrroline-5-carboxylate + 2 H2O + NAD+ => L-glutamate + H+ + NADH in the cytosol. 1-pyrroline-5-carboxylate dehydrogenase (EC 1.5.1.12), encoded by HMPREF9981_RS01285.
- ATP + L-glutamate + H+ <=> ADP + L-Glutamyl 1-phosphate in the cytosol. ATP:L-glutamate 1-phosphotransferase, encoded by WP_001829665.1 or HMPREF9981_RS04145.
- ATP + L-glutamate + Ammonium => ADP + L-glutamine + H+ + phosphate in the cytosol. Glutamine Synthetase (EC 6.3.1.2), encoded by 979213.3.797_18.peg.
- 2 L-glutamate + NADP+ <=> 2-Oxoglutarate + L-glutamine + H+ + NADPH in the cytosol. L-Glutamate:NADP+ oxidoreductase (transaminating) (EC 1.4.1.13), encoded by HMPREF9981_RS05575 and HMPREF9981_RS05580.
- 2-Oxoglutarate + D-alanine <=> D-Glutamate + Pyruvate in the cytosol. D-alanine transaminase (EC 2.6.1.21), encoded by HMPREF9981_RS08145 or dat [WP_001830829.1].
- D-Glutamate <=> 5-Oxo-D-proline + H2O in the cytosol. D-Glutamate hydro-lyase (cyclizing), encoded by HMPREF9981_RS02250.
- D-Glutamate <=> L-glutamate in the cytosol. glutamate racemase (EC 5.1.1.3), encoded by 979213.3.2147.peg.
- L-glutamate + H+ => 4-Aminobutanoate + CO2 in the cytosol. Glutamate Decarboxylase (EC 4.1.1.15), encoded by HMPREF9981_RS01235.
- 2-Oxoglutarate + L-glutamine + H+ + NADH => 2 L-glutamate + NAD+ in the cytosol. glutamate synthase (NADH2) (EC 1.4.1.13), encoded by 979213.3.1099_2.peg or 979213.3.1100_1.peg.
- L-Glutamate 5-semialdehyde + H2O + NAD+ => L-glutamate + 2 H+ + NADH in the cytosol. 1-pyrroline-5-carboxylate dehydrogenase (EC 1.5.1.12), encoded by HMPREF9981_RS01285.